# Teichoic acid biosynthesis - Xanthomonas campestris pv. campestris 8004
KEGG pathway xcb00552
Organism: Xanthomonas campestris pv. campestris 8004 (Prokaryotes > Bacteria > other Gammaproteobacteria > Xanthomonas)
Projected from a reference pathway through KEGG orthologs, so not all of it need apply to this organism.
Class: Metabolism > Glycan biosynthesis and metabolism

Teichoic acids (TAs) are a class of cell surface glycopolymers found in the cell wall of Gram-positive bacteria. They are anionic polymers consisting of glycerol phosphate (GroP) or ribitol phosphate (RboP) repeat units linked by phosphodiester bonds. There are two types of teichoic acids: wall teichoic acid (WTA), which is attached to peptidoglycan by a disaccharide linkage unit, and lipoteichoic acid (LTA), which is attached to the plasma membrane by the Glc-DAG anchor. The repat units of both WTA and LTA may further be modified by glycosyl residues and/or D-alanine esters, generating structural variations.

Reactions
di-trans,poly-cis-Undecaprenyl diphosphate => di-trans,poly-cis-Undecaprenyl phosphate. di-trans,poly-cis-Undecaprenyl diphosphate + H2O <=> di-trans,poly-cis-Undecaprenyl phosphate + Orthophosphate (R05627, EC 3.6.1.27). Catalysed by undecaprenyl-diphosphatase: XC_0193; undecaprenyl-diphosphatase: XC_3277.
